A KEGG organism pathway
Organism: Azospirillum sp. TSH58 (Prokaryotes > Bacteria > Alphaproteobacteria > Azospirillum)
The steps and any description are KEGG's general ones. This genome's genes are matched to them by orthology.
Only part of this genome's gene assignments is listed here.

Reactions
  Malonyl-CoA + Acyl-carrier protein => Malonyl-[acyl-carrier protein]. Malonyl-CoA + Acyl-carrier protein <=> CoA + Malonyl-[acyl-carrier protein] (R01626, EC 2.3.1.39). Catalysed by [acyl-carrier-protein] S-malonyltransferase: fabD (TSH58p_04050).
  Apo-[acyl-carrier protein] => Acyl-carrier protein. CoA + Apo-[acyl-carrier protein] <=> Adenosine 3',5'-bisphosphate + Acyl-carrier protein (R01625, EC 2.7.8.7). Catalysed by holo-[acyl-carrier protein] synthase: TSH58p_29690.

This pathway is Mycolic acid biosynthesis - Azospirillum sp. TSH58.
KEGG pathway azt00074
Class: Metabolism > Lipid metabolism

Mycolic acids are alpha-alkyl, beta-hydroxy long-chain fatty acids, which are essential components of the cell walls of mycobacteria and related bacteria such as Nocardia and Rhodococcus. The structures of mycolic acids are composed of a meromycolic chain and an alpha-branch. Functional groups and carbon chain lengths vary depending on the genus, species and strain levels of bacteria. Corynebacteria also synthesize mycolic acids, called corynomycolic acids, which are shorter and less modified than mycobacterial mycolic acids. In mycobacteria, the biosynthetic pathway starts with de novo synthesis and elongation of fatty acids by FAS I and FAS II, respectively. FAS II products undergo further elongation, desaturation and modification to produce meromycolic acids, while carboxylation of very-long-chain acyl-CoA further elongated by FAS I yields carboxyacyl-CoA (alpha-branch). Mycolic beta-ketoester formed by condensation of the activated meromycolic chain and the carboxylated acyl chain, upon reduction, leads to the mature mycolate, TMM (trehalose monomycolate). Mycolyltransferase (Ag85) then catalyzes the transfer of a mycolate from TMM to the cell wall arabinogalactan and to other TMMs to form mAGP and TDM (trehalose dimycolate), respectively.
